A KEGG organism pathway
Organism: Campylobacter jejuni subsp. jejuni 00-2426 (Prokaryotes > Bacteria > Campylobacterota > Campylobacter)
The steps and any description are KEGG's general ones. This genome's genes are matched to them by orthology.

Reactions
* 1D-myo-Inositol 3-phosphate => myo-Inositol. 1D-myo-Inositol 3-phosphate + H2O <=> myo-Inositol + Orthophosphate (R01187, EC 3.1.3.25). Catalysed by myo-inositol-1(or 4)-monophosphatase: N564_00121.
* Inositol 1-phosphate => myo-Inositol. Inositol 1-phosphate + H2O <=> myo-Inositol + Orthophosphate (R01185, EC 3.1.3.25). Catalysed by myo-inositol-1(or 4)-monophosphatase: N564_00121.
* Glycerone phosphate => D-Glyceraldehyde 3-phosphate. D-Glyceraldehyde 3-phosphate <=> Glycerone phosphate (R01015, EC 5.3.1.1). Catalysed by triosephosphate isomerase (TIM): N564_01398.
* myo-Inositol 4-phosphate => myo-Inositol. myo-Inositol 4-phosphate + H2O <=> myo-Inositol + Orthophosphate (R01186, EC 3.1.3.25). Catalysed by myo-inositol-1(or 4)-monophosphatase: N564_00121.

This pathway is Inositol phosphate metabolism - Campylobacter jejuni subsp. jejuni 00-2426.
KEGG pathway cjej00562
Class: Metabolism > Carbohydrate metabolism
